beta-Alanine metabolism in Escherichia coli UTI89 (UPEC)
Subsystem of AGORA 1.03 Escherichia coli UTI89 (UPEC), a genome-scale metabolic model of Escherichia coli UTI89 (UPEC). It holds 3 reactions and 3 genes.

1. Aminobutyraldehyde Dehydrogenase (ABUTD), EC 1.2.1.-, 1.2.1.19, 1.2.1.3
   4-Aminobutanal + H2O + NAD+ => 4-Aminobutanoate + 2 H+ + NADH  (cytosol)
   Genes: 364106.8.peg.1706 or 364106.8.peg.4040

2. 4-Aminobutyraldehyde:nad[c]+ oxidoreductase (ABUTR)
   4-Aminobutanal + H2O + NADP+ <=> 4-Aminobutanoate + 2 H+ + NADPH  (cytosol)
   Genes: 364106.8.peg.4040

3. Aspartate 1-Decarboxylase (ASP1DC), EC 4.1.1.11, 4.1.1.15
   L-aspartate(1-) + H+ => beta-alanine + CO2  (cytosol)
   Genes: 364106.8.peg.272